119856.8 (emmamglass/Bacterial_Pathogens_GENRE_Database): genome-scale metabolic model of Francisella tularensis subsp. tularensis
File 119856.8.sbml in the GitHub repository emmamglass/Bacterial_Pathogens_GENRE_Database.

The model has 1140 reactions, 1244 metabolites and 775 genes. Metabolites by compartment: cytosol 1207, extracellular 37.
The model file names no subsystems; reactions are grouped by the subsystem or pathway that their identifiers have in BiGG, VMH, KEGG or MetaCyc, so a group may be only a fragment of its pathway.

Subsystems (reactions, genes):
- Reactions with no subsystem: 134, 129
- Purine metabolism: 73, 78
- Pyrimidine metabolism: 63, 63
- Fatty acid biosynthesis: 45, 22
- Exchange and demand reactions: 38, 0
- Transport: 32, 0
- Porphyrin and chlorophyll metabolism: 29, 28
- Glycolysis / Gluconeogenesis: 25, 32
- Ubiquinone and other terpenoid-quinone biosynthesis: 24, 24
- Metabolism of xenobiotics by cytochrome P450: 24, 6
- Arginine and proline metabolism: 23, 25
- Glycine, serine and threonine metabolism: 22, 27
- Aminoacyl-tRNA biosynthesis: 20, 29
- Phenylalanine, tyrosine and tryptophan biosynthesis: 19, 24
- Alanine, aspartate and glutamate metabolism: 19, 28
- Fatty acid elongation: 19, 3
- Nicotinate and nicotinamide metabolism: 17, 17
- Cysteine and methionine metabolism: 17, 14
- Valine, leucine and isoleucine biosynthesis: 17, 9
- Amino sugar and nucleotide sugar metabolism: 16, 23
- Glycerophospholipid metabolism: 15, 17
- Valine, leucine and isoleucine degradation: 15, 7
- Folate biosynthesis: 14, 9
- Pentose phosphate pathway: 14, 14
- Lipopolysaccharide biosynthesis: 14, 17
- One carbon pool by folate: 13, 12
- Pantothenate and CoA biosynthesis: 12, 12
- Drug metabolism - other enzymes: 12, 10
- Citrate cycle (TCA cycle): 12, 14
- Terpenoid backbone biosynthesis: 11, 10
- Glutathione metabolism: 11, 13
- Pyruvate metabolism: 10, 14
- Riboflavin metabolism: 10, 10
- Vitamin B6 metabolism: 10, 8
- Fructose and mannose metabolism: 10, 12
- Chlorocyclohexane and chlorobenzene degradation: 9, 3
- Methane metabolism: 9, 9
- Phenylalanine metabolism: 9, 16
- Fatty Acid Degradation: 9, 7
- Starch and sucrose metabolism: 9, 11
- Chloroalkane and chloroalkene degradation: 8, 6
- Glycerolipid metabolism: 8, 11
- Lysine biosynthesis: 8, 15
- Peptidoglycan biosynthesis: 7, 10
- Tryptophan metabolism: 7, 7
- Biotin metabolism: 7, 9
- Glucosinolate biosynthesis: 7, 2
- Galactose metabolism: 7, 10
- Selenocompound metabolism: 6, 19
- Lysine degradation: 6, 5
- Propanoate metabolism: 5, 6
- Glyoxylate and dicarboxylate metabolism: 5, 15
- Benzoate degradation: 5, 5
- Thiamine metabolism: 5, 5
- Limonene and pinene degradation: 5, 2
- Aminobenzoate degradation: 5, 5
- Inositol phosphate metabolism: 5, 2
- Taurine and hypotaurine metabolism: 4, 5
- Lipoic acid metabolism: 4, 2
- Streptomycin biosynthesis: 4, 9
- beta-Alanine metabolism: 4, 5
- Histidine metabolism: 4, 3
- Drug metabolism - cytochrome P450: 4, 5
- Tyrosine metabolism: 4, 5
- D-Glutamine and D-glutamate metabolism: 4, 5
- Nitrotoluene degradation: 4, 2
- Sphingolipid metabolism: 4, 3
- Primary bile acid biosynthesis: 4, 3
- Steroid biosynthesis: 4, 1
- Pentose and glucuronate interconversions: 3, 3
- Ascorbate and aldarate metabolism: 3, 3
- Nitrogen metabolism: 3, 6
- fatty acid beta-oxidation II (peroxisome): 3, 1
- Ether lipid metabolism: 3, 4
- Penicillin and cephalosporin biosynthesis: 3, 4
- alpha-Linolenic acid metabolism: 3, 1
- Carbon fixation in photosynthetic organisms: 2, 2
- Arachidonic acid metabolism: 2, 2
- Naphthalene degradation: 2, 2
- Retinol metabolism: 2, 3
- Synthesis and degradation of ketone bodies: 2, 3
- molybdenum cofactor biosynthesis: 2, 4
- D-Alanine metabolism: 2, 4
- Caprolactam degradation: 2, 3
- dTDP-3-acetamido-alpha-D-fucose biosynthesis: 2, 2
- Zeatin biosynthesis: 2, 2
- Carotenoid biosynthesis: 2, 1
- Fluorobenzoate degradation: 2, 2
- Toluene degradation: 2, 2
- Geraniol degradation: 2, 1
- yersiniabactin biosynthesis: 2, 0
- Biosynthesis of ansamycins: 1, 1
- Biosynthesis of unsaturated fatty acids: 1, 9
- pyruvate fermentation to acetate and lactate I: 1, 4
- superpathway of cytosolic glycolysis (plants), pyruvate dehydrogenase and TCA cycle: 1, 4
- Glycosphingolipid biosynthesis - ganglio series: 1, 1
- Insect hormone biosynthesis: 1, 1
- cyanate degradation: 1, 3
- Styrene degradation: 1, 2
- Phenylpropanoid biosynthesis: 1, 3
- superpathway of (Kdo)2-lipid A biosynthesis: 1, 1
- beta-alanine biosynthesis II: 1, 2
- Kdo transfer to lipid IVA III (Chlamydia): 1, 1
- C5-Branched dibasic acid metabolism: 1, 2
- Sulfur metabolism: 1, 1
- Butirosin and neomycin biosynthesis: 1, 1
- Ethylbenzene degradation: 1, 1
- unsaturated, even numbered fatty acid beta-oxidation: 1, 1
- sulfide oxidation III (persulfide dioxygenase): 1, 1
- Steroid hormone biosynthesis: 1, 1
- Cyanoamino acid metabolism: 1, 2
- ethylene biosynthesis II (microbes): 1, 0
- lovastatin biosynthesis: 1, 0
- holomycin biosynthesis: 1, 0
- superpathway of coenzyme A biosynthesis III (mammals): 1, 0
- oleate biosynthesis III (cyanobacteria): 1, 0
- ethylene biosynthesis III (microbes): 1, 0
- superpathway of L-arginine, putrescine, and 4-aminobutanoate degradation: 1, 0
- L-methionine biosynthesis IV (archaea): 1, 0
- L-threonine degradation V: 1, 0
- 1,3-propanediol biosynthesis (engineered): 1, 0
- nitrogen fixation I (ferredoxin): 1, 0

Biomass reaction Biomass Reaction: 0.4 Protein biosynthesis + 0.15 RNA transcription + 0.05 DNA replication + 0.05 Lipid + 0.2 Cofactor Pool + 20 H2O + 20 ATP => Biomass + 20 ADP + 20 Phosphate